Path2Models BMID000000142245: Glycolysis / Gluconeogenesis
Organism: Chlamydia trachomatis IU824
27 reactions and 31 genes.
The model assigns no subsystems; reactions are grouped by the KEGG pathway of their KEGG reaction, so a group may be only a fragment of its pathway. Arrows are two-way because the pipeline did not curate directions.

- H(+) + NADH(2-) + 3-phosphonato-D-glyceroyl phosphate(4-) <-> D-glyceraldehyde 3-phosphate + NAD(+) + phosphate in the intracellular. D-glyceraldehyde-3-phosphate:NAD+ oxidoreductase (phosphorylating) (EC 1.2.1.12, 1.2.1.13, 1.2.1.59), encoded by BN197_5131.
- glycerone phosphate <-> D-glyceraldehyde 3-phosphate in the intracellular. D-glyceraldehyde-3-phosphate aldose-ketose-isomerase (EC 5.3.1.1), encoded by BN197_3291 or MetaCyc_GJU4_346_MONOMER.
- H(+) + 3-phosphonato-D-glyceroyl phosphate(4-) + NADPH <-> NADP(+) + D-glyceraldehyde 3-phosphate + phosphate in the intracellular. D-glyceraldehyde-3-phosphate:NADP+ oxidoreductase (phosphorylating) (EC 1.2.1.13, 1.2.1.59), encoded by BN197_5131 or MetaCyc_GJU4_536_MONOMER.
- D-fructofuranose 1,6-bisphosphate(4-) <-> D-glyceraldehyde 3-phosphate + glycerone phosphate in the intracellular. D-fructose-1,6-bisphosphate D-glyceraldehyde-3-phosphate-lyase (glycerone-phosphate-forming) (EC 4.1.2.13), encoded by MetaCyc_GJU4_226_MONOMER.
- H2O + NADP(+) + D-glyceraldehyde 3-phosphate <-> 2 H(+) + 3-phospho-D-glycerate + NADPH in the intracellular. D-glyceraldehyde 3-phosphate:NADP+ oxidoreductase (EC 1.2.1.9), encoded by MetaCyc_GJU4_536_MONOMER.
- 3-phospho-D-glycerate <-> 2-phospho-D-glycerate in the intracellular. 2-Phospho-D-glycerate 2,3-phosphomutase (EC 5.4.2.1, 5.4.2.4), encoded by BN197_7321 or MetaCyc_GJU4_763_MONOMER.
- H2O + phosphoenolpyruvate <-> 2-phospho-D-glycerate in the intracellular. 2-phospho-D-glycerate hydro-lyase (phosphoenolpyruvate-forming) (EC 4.2.1.11), encoded by BN197_5951 or MetaCyc_GJU4_618_MONOMER.
- 3-phosphonato-D-glyceroyl phosphate(4-) + ADP <-> 3-phospho-D-glycerate + ATP in the intracellular. ATP:3-phospho-D-glycerate 1-phosphotransferase (EC 2.7.2.3), encoded by BN197_7031 or MetaCyc_GJU4_733_MONOMER.
- H(+) + NADH(2-) + Enzyme N6-(lipoyl)lysine <-> dihydrolipoylprotein + NAD(+) in the intracellular. enzyme N6-(dihydrolipoyl)lysine:NAD+ oxidoreductase (EC 1.8.1.4), encoded by BN197_5651 or BN197_0551 or BN197_0561 or BN197_4041 or BN197_3431 or BN197_2451 or BN197_2461 or BN197_2471.
- dihydrolipoylprotein + acetyl-CoA(4-) <-> CoA + [Dihydrolipoyllysine-residue acetyltransferase] S-acetyldihydrolipoyllysine in the intracellular. acetyl-CoA:enzyme N6-(dihydrolipoyl)lysine S-acetyltransferase (EC 2.3.1.12), encoded by BN197_2471 or BN197_2451 or BN197_2461 or BN197_5651.
- H(+) + [Dihydrolipoyllysine-residue acetyltransferase] S-acetyldihydrolipoyllysine + Thiamine diphosphate <-> 2-Hydroxyethyl-ThPP + Enzyme N6-(lipoyl)lysine in the intracellular. R03270 (EC 1.2.4.1), encoded by BN197_2451 or BN197_2461 or BN197_2471 or BN197_5651.
- H(+) + H(+) + pyruvate + Thiamine diphosphate <-> CO(2) + 2-Hydroxyethyl-ThPP in the intracellular. pyruvate:thiamin diphosphate acetaldehydetransferase (decarboxylating) (EC 1.2.4.1, 2.2.1.6, 4.1.1.1), encoded by BN197_2451 or BN197_2461 or BN197_2471 or BN197_5651 or MetaCyc_GJU4_259_MONOMER or MetaCyc_GJU4_260_MONOMER or MetaCyc_GJU4_261_MONOMER.
- H(+) + oxaloacetate + GTP <-> CO(2) + GDP(2-) + phosphoenolpyruvate in the intracellular. GTP:oxaloacetate carboxy-lyase (adding GTP;phosphoenolpyruvate-forming) (EC 4.1.1.32), encoded by BN197_7201 or MetaCyc_GJU4_751_MONOMER.
- H(+) + CO(2) + phosphoenolpyruvate + IDP <-> ITP(3-) + oxaloacetate in the intracellular. ITP:oxaloacetate carboxy-lyase (adding ITP; phosphoenolpyruvate-forming) (EC 4.1.1.32, 4.1.1.49), encoded by BN197_7201.
- CO(2) + ADP + phosphoenolpyruvate <-> ATP + oxaloacetate in the intracellular. ATP:oxaloacetate carboxy-lyase (transphosphorylating;phosphoenolpyruvate-forming) (EC 4.1.1.49), encoded by BN197_7201 or MetaCyc_GJU4_751_MONOMER.
- H(+) + CO(2) + reduced ferredoxin + acetyl-CoA(4-) <-> CoA + oxidized ferredoxin + pyruvate in the intracellular. pyruvate:ferredoxin 2-oxidoreductase (CoA-acetylating) (EC 1.2.7.-, 1.2.7.1), encoded by BN197_2451 or BN197_2461 or BN197_2471 or BN197_5651.
- pyruvate + ATP <-> H(+) + ADP + phosphoenolpyruvate in the intracellular. ATP:pyruvate 2-O-phosphotransferase (EC 2.7.1.40), encoded by BN197_3341 or BN197_5081 or MetaCyc_GJU4_351_MONOMER.
- H(+) + NADH(2-) + pyruvate <-> (S)-lactate + NAD(+) in the intracellular. (S)-Lactate:NAD+ oxidoreductase (EC 1.1.1.27), no gene assigned.
- H(+) + D-fructofuranose 1,6-bisphosphate(4-) + ADP <-> ATP + beta-D-fructofuranose 6-phosphate(2-) in the intracellular. ATP:D-fructose-6-phosphate 1-phosphotransferase (EC 2.7.1.11), encoded by BN197_2041.
- beta-D-fructofuranose 6-phosphate(2-) <-> alpha-D-glucose 6-phosphate(2-) in the intracellular. alpha-D-Glucose 6-phosphate ketol-isomerase (EC 5.3.1.9), encoded by BN197_3811 or MetaCyc_GJU4_399_MONOMER.
- alpha-D-glucose 6-phosphate(2-) <-> beta-D-glucose 6-phosphate(2-) in the intracellular. alpha-D-Glucose 6-phosphate ketol-isomerase (EC 5.1.3.15, 5.3.1.9), encoded by BN197_3811.
- beta-D-fructofuranose 6-phosphate(2-) <-> beta-D-glucose 6-phosphate(2-) in the intracellular. D-glucose-6-phosphate aldose-ketose-isomerase (EC 5.3.1.9), encoded by BN197_3811 or MetaCyc_GJU4_399_MONOMER.
- H(+) + beta-D-glucose 6-phosphate(2-) + ADP <-> beta-D-glucose + ATP in the intracellular. ATP:beta-D-glucose 6-phosphotransferase (EC 2.7.1.1, 2.7.1.2), no gene assigned.
- beta-D-glucose <-> alpha-D-glucose in the intracellular. D-glucose 1-epimerase (EC 5.1.3.3), no gene assigned.
- alpha-D-glucose 6-phosphate(2-) <-> alpha-D-glucose 1-phosphate(2-) in the intracellular. alpha-D-Glucose 1-phosphate 1,6-phosphomutase (EC 5.4.2.10, 5.4.2.2, 5.4.2.5, 5.4.2.6, 5.4.2.8), encoded by MetaCyc_GJU4_309_MONOMER.
- H2O + D-fructofuranose 1,6-bisphosphate(4-) <-> beta-D-fructofuranose 6-phosphate(2-) + phosphate in the intracellular. D-Fructose-1,6-bisphosphate 1-phosphohydrolase (EC 3.1.3.11), encoded by BN197_2041.
- H(+) + AMP + D-fructofuranose 1,6-bisphosphate(4-) <-> ADP + beta-D-fructofuranose 6-phosphate(2-) in the intracellular. ADP:D-fructose-6-phosphate 1-phosphotransferase (EC 2.7.1.146), encoded by BN197_2041.